One subsystem of EMBL GEMs Alcaligenes faecalis ZD02, a genome-scale metabolic model of Alcaligenes faecalis ZD02: 175 reactions and 124 genes (part 1 of 2).
The model file names no subsystems; reactions are grouped by the subsystem or pathway that their identifiers have in BiGG, VMH, KEGG or MetaCyc, so a group may be only a fragment of its pathway.

1. 2-Acyl-sn-glycero-3-phosphatidate (n-C12:0) transporter via facilitated diffusion (periplasm)
   2-dodecanoyl-sn-glycerol 3-phosphate [periplasm] -> 2-dodecanoyl-sn-glycerol 3-phosphate [cytosol]
   Genes: lplT

2. 2-Acyl-sn-glycero-3-phosphatidate (n-C14:0) transporter via facilitated diffusion (periplasm)
   2-tetradecanoyl-sn-glycerol 3-phosphate [periplasm] -> 2-tetradecanoyl-sn-glycerol 3-phosphate [cytosol]
   Genes: lplT

3. 2-Acyl-sn-glycero-3-phosphatidate (n-C14:1) transporter via facilitated diffusion (periplasm)
   2-tetradec-7-enoyl-sn-glycerol 3-phosphate [periplasm] -> 2-tetradec-7-enoyl-sn-glycerol 3-phosphate [cytosol]
   Genes: lplT

4. 2-Acyl-sn-glycero-3-phosphatidate (n-C16:0) transporter via facilitated diffusion (periplasm)
   2-hexadecanoyl-sn-glycerol 3-phosphate [periplasm] -> 2-hexadecanoyl-sn-glycerol 3-phosphate [cytosol]
   Genes: lplT

5. 2-Acyl-sn-glycero-3-phosphatidate (n-C16:1) transporter via facilitated diffusion (periplasm)
   2-hexadec-9-enoyl-sn-glycerol 3-phosphate [periplasm] -> 2-hexadec-9-enoyl-sn-glycerol 3-phosphate [cytosol]
   Genes: lplT

6. 2-Acyl-sn-glycero-3-phosphatidate (n-C18:0) transporter via facilitated diffusion (periplasm)
   2-octadecanoyl-sn-glycerol 3-phosphate [periplasm] -> 2-octadecanoyl-sn-glycerol 3-phosphate [cytosol]
   Genes: lplT

7. 2-Acyl-sn-glycero-3-phosphatidate (n-C18:1) transporter via facilitated diffusion (periplasm)
   2-octadec-11-enoyl-sn-glycerol 3-phosphate [periplasm] -> 2-octadec-11-enoyl-sn-glycerol 3-phosphate [cytosol]
   Genes: lplT

8. 2-Acyl-sn-glycero-3-phosphoethanolamine (n-C12:0) transporter via facilitated diffusion (periplasm)
   2-Acyl-sn-glycero-3-phosphoethanolamine (n-C12:0) [periplasm] -> 2-Acyl-sn-glycero-3-phosphoethanolamine (n-C12:0) [cytosol]
   Genes: lplT

9. 2-Acyl-sn-glycero-3-phosphoethanolamine (n-C14:0) transporter via facilitated diffusion (periplasm)
   2-Acyl-sn-glycero-3-phosphoethanolamine (n-C14:0) [periplasm] -> 2-Acyl-sn-glycero-3-phosphoethanolamine (n-C14:0) [cytosol]
   Genes: lplT

10. 2-Acyl-sn-glycero-3-phosphoethanolamine (n-C14:1) transporter via facilitated diffusion (periplasm)
   2-Acyl-sn-glycero-3-phosphoethanolamine (n-C14:1) [periplasm] -> 2-Acyl-sn-glycero-3-phosphoethanolamine (n-C14:1) [cytosol]
   Genes: lplT

11. 2-Acyl-sn-glycero-3-phosphoethanolamine (n-C16:0) transporter via facilitated diffusion (periplasm)
   2-Acyl-sn-glycero-3-phosphoethanolamine (n-C16:0) [periplasm] -> 2-Acyl-sn-glycero-3-phosphoethanolamine (n-C16:0) [cytosol]
   Genes: lplT

12. 2-Acyl-sn-glycero-3-phosphoethanolamine (n-C16:1) transporter via facilitated diffusion (periplasm)
   2-Acyl-sn-glycero-3-phosphoethanolamine (n-C16:1) [periplasm] -> 2-Acyl-sn-glycero-3-phosphoethanolamine (n-C16:1) [cytosol]
   Genes: lplT

13. 2-Acyl-sn-glycero-3-phosphoethanolamine (n-C18:0) transporter via facilitated diffusion (periplasm)
   2-Acyl-sn-glycero-3-phosphoethanolamine (n-C18:0) [periplasm] -> 2-Acyl-sn-glycero-3-phosphoethanolamine (n-C18:0) [cytosol]
   Genes: lplT

14. 2-Acyl-sn-glycero-3-phosphoethanolamine (n-C18:1) transporter via facilitated diffusion (periplasm)
   2-Acyl-sn-glycero-3-phosphoethanolamine (n-C18:1) [periplasm] -> 2-Acyl-sn-glycero-3-phosphoethanolamine (n-C18:1) [cytosol]
   Genes: lplT

15. 2-Acyl-sn-glycero-3-phosphoglycerol (n-C12:0) transporter via facilitated diffusion (periplasm)
   2-Acyl-sn-glycero-3-phosphoglycerol (n-C12:0) [periplasm] -> 2-Acyl-sn-glycero-3-phosphoglycerol (n-C12:0) [cytosol]
   Genes: lplT

16. 2-Acyl-sn-glycero-3-phosphoglycerol (n-C14:0) transporter via facilitated diffusion (periplasm)
   2-Acyl-sn-glycero-3-phosphoglycerol (n-C14:0) [periplasm] -> 2-Acyl-sn-glycero-3-phosphoglycerol (n-C14:0) [cytosol]
   Genes: lplT

17. 2-Acyl-sn-glycero-3-phosphoglycerol (n-C14:1) transporter via facilitated diffusion (periplasm)
   2-Acyl-sn-glycero-3-phosphoglycerol (n-C14:1) [periplasm] -> 2-Acyl-sn-glycero-3-phosphoglycerol (n-C14:1) [cytosol]
   Genes: lplT

18. 2-Acyl-sn-glycero-3-phosphoglycerol (n-C16:0) transporter via facilitated diffusion (periplasm)
   2-Acyl-sn-glycero-3-phosphoglycerol (n-C16:0) [periplasm] -> 2-Acyl-sn-glycero-3-phosphoglycerol (n-C16:0) [cytosol]
   Genes: lplT

19. 2-Acyl-sn-glycero-3-phosphoglycerol (n-C16:1) transporter via facilitated diffusion (periplasm)
   2-Acyl-sn-glycero-3-phosphoglycerol (n-C16:1) [periplasm] -> 2-Acyl-sn-glycero-3-phosphoglycerol (n-C16:1) [cytosol]
   Genes: lplT

20. 2-Acyl-sn-glycero-3-phosphoglycerol (n-C18:0) transporter via facilitated diffusion (periplasm)
   2-Acyl-sn-glycero-3-phosphoglycerol (n-C18:0) [periplasm] -> 2-Acyl-sn-glycero-3-phosphoglycerol (n-C18:0) [cytosol]
   Genes: lplT

21. 2-Acyl-sn-glycero-3-phosphoglycerol (n-C18:1) transporter via facilitated diffusion (periplasm)
   2-Acyl-sn-glycero-3-phosphoglycerol (n-C18:1) [periplasm] -> 2-Acyl-sn-glycero-3-phosphoglycerol (n-C18:1) [cytosol]
   Genes: lplT

22. 2DHGLCNkt tpp
   H+ [periplasm] + 2-Dehydro-D-gluconate [periplasm] -> H+ [cytosol] + 2-Dehydro-D-gluconate [cytosol]
   Genes: WP_045930295.1

23. 4-hydroxybenzoaldehyde transport in via proton symport  (periplasm)
   H+ [periplasm] + 4-Hydroxybenzaldehyde [periplasm] -> H+ [cytosol] + 4-Hydroxybenzaldehyde [cytosol]

24. 4 hydroxyphenylacetate transport in via proton symport periplasm
   H+ [periplasm] + 4-Hydroxyphenylacetate [periplasm] -> H+ [cytosol] + 4-Hydroxyphenylacetate [cytosol]
   Genes: UZ73_RS17635 or UZ73_RS03025 or UZ73_RS08305

25. Acetoacetate transport via proton symport  (periplasm)
   Acetoacetate [periplasm] + H+ [periplasm] <-> Acetoacetate [cytosol] + H+ [cytosol]
   Genes: UZ73_RS14525

26. Acetate reversible transport via proton symport (periplasm)
   Acetate [periplasm] + H+ [periplasm] <-> Acetate [cytosol] + H+ [cytosol]
   Genes: UZ73_RS14415

27. Na+/Acetate symport (periplasm)
   Acetate [periplasm] + Sodium [periplasm] <-> Acetate [cytosol] + Sodium [cytosol]
   Genes: UZ73_RS06025

28. Adenine transport via proton symport (reversible) (periplasm)
   Adenine [periplasm] + H+ [periplasm] <-> Adenine [cytosol] + H+ [cytosol]
   Genes: UZ73_RS00840

29. L-alanine transport via ABC system (periplasm)
   ATP [cytosol] + H2O [cytosol] + L-Alanine [periplasm] -> ADP [cytosol] + L-Alanine [cytosol] + H+ [cytosol] + Phosphate [cytosol]
   Genes: livH and UZ73_RS18650 and livG and WP_042488033.1 and UZ73_RS18700

30. D-alanyl-D-alanine (DalaDala) transport via ABC system (periplasm)
   ATP [cytosol] + H2O [cytosol] + D-Alanyl-D-alanine [periplasm] -> ADP [cytosol] + D-Alanyl-D-alanine [cytosol] + H+ [cytosol] + Phosphate [cytosol]
   Genes: UZ73_RS10230 and UZ73_RS10235 and WP_045930108.1 and UZ73_RS10245 and UZ73_RS10240

31. L-alanine transport in via proton symport (periplasm)
   L-Alanine [periplasm] + H+ [periplasm] -> L-Alanine [cytosol] + H+ [cytosol]
   Genes: UZ73_RS15900

32. Allantoin transport in via proton symport (periplasm)
   Allantoin [periplasm] + H+ [periplasm] <-> Allantoin [cytosol] + H+ [cytosol]
   Genes: UZ73_RS06445

33. L-asparagine reversible transport via proton symport (periplasm)
   L-Asparagine [periplasm] + H+ [periplasm] <-> L-Asparagine [cytosol] + H+ [cytosol]

34. Arsenite efflux via ATP hydrolysis (periplasm), EC 3.6.3.16
   Arsenite [cytosol] + ATP [cytosol] + H2O [cytosol] -> ADP [cytosol] + H+ [cytosol] + Phosphate [cytosol] + Arsenite [periplasm]
   Genes: UZ73_RS14010

35. Arsenate reversible transport via symport (periplasm)
   H+ [periplasm] + Arsenate [periplasm] <-> Arsenate [cytosol] + H+ [cytosol]

36. L-aspartate transport via ABC system (periplasm), EC 3.6.3.21
   ATP [cytosol] + H2O [cytosol] + L-Aspartate [periplasm] -> ADP [cytosol] + L-Aspartate [cytosol] + H+ [cytosol] + Phosphate [cytosol]
   Genes: UZ73_RS13580 and UZ73_RS13585 and UZ73_RS13590 and UZ73_RS13595

37. Aspartate transport via proton symport (2 H) (periplasm)
   L-Aspartate [periplasm] + 2 H+ [periplasm] -> L-Aspartate [cytosol] + 2 H+ [cytosol]
   Genes: UZ73_RS14415

38. Beta-alanine transport in via proton symport (periplasm)
   Beta-Alanine [periplasm] + H+ [periplasm] -> Beta-Alanine [cytosol] + H+ [cytosol]
   Genes: UZ73_RS15900

39. Butanesulfonate transport via ABC system (periplasm)
   ATP [cytosol] + H2O [cytosol] + Butanesulfonate [periplasm] -> ADP [cytosol] + Butanesulfonate [cytosol] + H+ [cytosol] + Phosphate [cytosol]
   Genes: (UZ73_RS09125 and UZ73_RS11060 and UZ73_RS11065) or (UZ73_RS09120 and UZ73_RS11055 and WP_052695787.1)

40. Butyrate transport via proton symport, reversible (periplasm)
   Butyrate (n-C4:0) [periplasm] + H+ [periplasm] <-> Butyrate (n-C4:0) [cytosol] + H+ [cytosol]
   Genes: UZ73_RS14525

41. Benzaldehyde transport in via proton symport (periplasm)
   H+ [periplasm] + Benzaldehyde [periplasm] -> H+ [cytosol] + Benzaldehyde [cytosol]

42. Benzoate transport in via proton symport (periplasm)
   H+ [periplasm] + Benzoate [periplasm] -> H+ [cytosol] + Benzoate [cytosol]
   Genes: UZ73_RS14415 or UZ73_RS17890

43. L-Cysteinylglycine (Cys-Gly) transport via ABC system (periplasm)
   ATP [cytosol] + H2O [cytosol] + Cys-Gly [periplasm] -> ADP [cytosol] + Cys-Gly [cytosol] + H+ [cytosol] + Phosphate [cytosol]
   Genes: UZ73_RS10230 and UZ73_RS10235 and WP_045930108.1 and UZ73_RS10245 and UZ73_RS10240

44. Choline transport via proton symport (periplasm)
   Choline [periplasm] + H+ [periplasm] -> Choline [cytosol] + H+ [cytosol]
   Genes: UZ73_RS04455

45. CO2 transporter via diffusion (periplasm)
   CO2 [periplasm] <-> CO2 [cytosol]
   Genes: none (spontaneous)

46. L-carnitine outward transport (H+ antiport)
   L-Carnitine [periplasm] + H+ [periplasm] <-> L-Carnitine [cytosol] + H+ [cytosol]
   Genes: proP

47. Chromate transport via ABC system (periplasm)
   ATP [cytosol] + H2O [cytosol] + Chromate [periplasm] -> ADP [cytosol] + H+ [cytosol] + Phosphate [cytosol] + Chromate [cytosol]
   Genes: UZ73_RS01495 and UZ73_RS01480 and cysW and cysT

48. Crotonobetaine transport via ABC system (periplasm)
   ATP [cytosol] + H2O [cytosol] + Crotonobetaine [periplasm] -> ADP [cytosol] + Crotonobetaine [cytosol] + H+ [cytosol] + Phosphate [cytosol]

49. Cronobetaine outward transport (H+ antiport)
   Crotonobetaine [periplasm] + H+ [periplasm] <-> Crotonobetaine [cytosol] + H+ [cytosol]
   Genes: proP

50. Cyanate transport via proton symport (periplasm)
   Cyanate [periplasm] + H+ [periplasm] -> Cyanate [cytosol] + H+ [cytosol]
   Genes: UZ73_RS18780

51. D-alanine transport in via proton symport (periplasm)
   D-Alanine [periplasm] + H+ [periplasm] -> D-Alanine [cytosol] + H+ [cytosol]
   Genes: UZ73_RS15900

52. D-lactate transport via proton symport (periplasm)
   H+ [periplasm] + D-Lactate [periplasm] <-> H+ [cytosol] + D-Lactate [cytosol]
   Genes: lldP or UZ73_RS05395

53. D-serine transport in via proton symport (periplasm)
   H+ [periplasm] + D-Serine [periplasm] -> H+ [cytosol] + D-Serine [cytosol]
   Genes: UZ73_RS15900

54. Ethanesulfonate transport via ABC system (periplasm)
   ATP [cytosol] + H2O [cytosol] + Ethanesulfonate [periplasm] -> ADP [cytosol] + Ethanesulfonate [cytosol] + H+ [cytosol] + Phosphate [cytosol]
   Genes: (UZ73_RS09125 and UZ73_RS11060 and UZ73_RS11065) or (UZ73_RS09120 and UZ73_RS11055 and WP_052695787.1) or (tauB and tauA and WP_045931847.1)

55. Ethanol reversible transport via diffusion (periplasm)
   Ethanol [periplasm] <-> Ethanol [cytosol]
   Genes: none (spontaneous)

56. Fatty-acid--CoA ligase (isobutanoate transport via vectoral Co-A coupling)
   ATP [cytosol] + CoA [cytosol] + H+ [periplasm] + Isobutyrate [periplasm] -> AMP [cytosol] + H+ [cytosol] + Diphosphate [cytosol] + Isobutyryl-CoA [cytosol]

57. Iron (II) transport via ABC system (GTP) (periplasm)
   GTP [cytosol] + H2O [cytosol] + Fe2+ [periplasm] -> Fe2+ [cytosol] + GDP [cytosol] + H+ [cytosol] + Phosphate [cytosol]
   Genes: hflX

58. Iron (III) transport via ABC system (GTP) (periplasm)
   GTP [cytosol] + H2O [cytosol] + Fe3+ [periplasm] -> Fe3+ [cytosol] + GDP [cytosol] + H+ [cytosol] + Phosphate [cytosol]
   Genes: hflX

59. Enterochelin transport2 via ABC system periplasm
   ATP [cytosol] + Enterochelin [cytosol] + H2O [cytosol] -> ADP [cytosol] + H+ [cytosol] + Phosphate [cytosol] + Enterochelin [periplasm]
   Genes: WP_042489255.1 or WP_045931788.1

60. Enterochelin transport (secretion)
   Enterochelin [cytosol] + H+ [periplasm] -> H+ [cytosol] + Enterochelin [periplasm]
   Genes: entS

61. Ferrioxamine E fe transport via ABC system periplasm
   ATP [cytosol] + H2O [cytosol] + Ferrioxamine-E-fe [periplasm] -> ADP [cytosol] + H+ [cytosol] + Phosphate [cytosol] + Ferrioxamine-E-fe [cytosol]

62. Ferrioxamine E facilitated transport periplasm
   Ferrioxamine-E [periplasm] <-> Ferrioxamine-E [cytosol]

63. Fumarate transport via proton symport (2 H) (periplasm)
   Fumarate [periplasm] + 2 H+ [periplasm] -> Fumarate [cytosol] + 2 H+ [cytosol]
   Genes: UZ73_RS14415

64. Sn-glycerol-3-phosphocholine transport via ABC system (periplasm)
   ATP [cytosol] + H2O [cytosol] + Sn-Glycero-3-phosphocholine [periplasm] -> ADP [cytosol] + Sn-Glycero-3-phosphocholine [cytosol] + H+ [cytosol] + Phosphate [cytosol]
   Genes: UZ73_RS18655 and ugpE and ugpA and ugpB

65. Sn-glycerol-3-phosphoethanolamine transport via ABC system (periplasm)
   ATP [cytosol] + H2O [cytosol] + Sn-Glycero-3-phosphoethanolamine [periplasm] -> ADP [cytosol] + Sn-Glycero-3-phosphoethanolamine [cytosol] + H+ [cytosol] + Phosphate [cytosol]
   Genes: UZ73_RS18655 and ugpE and ugpA and ugpB

66. Sn-glycerol-3-phosphoglycerol transport via ABC system (periplasm)
   ATP [cytosol] + H2O [cytosol] + Glycerophosphoglycerol [periplasm] -> ADP [cytosol] + Glycerophosphoglycerol [cytosol] + H+ [cytosol] + Phosphate [cytosol]
   Genes: UZ73_RS18655 and ugpE and ugpA and ugpB

67. Sn-glycerol-3-phosphoethanolamine transport via ABC system (periplasm)
   ATP [cytosol] + H2O [cytosol] + Sn-Glycero-3-phospho-1-inositol [periplasm] -> ADP [cytosol] + Sn-Glycero-3-phospho-1-inositol [cytosol] + H+ [cytosol] + Phosphate [cytosol]
   Genes: UZ73_RS18655 and ugpE and ugpA and ugpB

68. Sn-glycerol-3-phosphoserine transport via ABC system (periplasm)
   ATP [cytosol] + H2O [cytosol] + Glycerophosphoserine [periplasm] -> ADP [cytosol] + Glycerophosphoserine [cytosol] + H+ [cytosol] + Phosphate [cytosol]
   Genes: UZ73_RS18655 and ugpE and ugpA and ugpB

69. D-galacturonate transport via proton symport, reversible (periplasm)
   D-Galacturonate [periplasm] + H+ [periplasm] <-> D-Galacturonate [cytosol] + H+ [cytosol]
   Genes: UZ73_RS07190

70. D-glucuronate transport via proton symport, reversible (periplasm)
   D-Glucuronate [periplasm] + H+ [periplasm] <-> D-Glucuronate [cytosol] + H+ [cytosol]
   Genes: UZ73_RS07190

71. L-glutamine transport via ABC system (periplasm), EC 3.6.3.21
   ATP [cytosol] + H2O [cytosol] + L-Glutamine [periplasm] -> ADP [cytosol] + L-Glutamine [cytosol] + H+ [cytosol] + Phosphate [cytosol]
   Genes: (ehuA and UZ73_RS01620) or (WP_042483489.1 and glnQ and WP_080723730.1)

72. L-glutamate transport via ABC system (periplasm), EC 3.6.3.21
   ATP [cytosol] + H2O [cytosol] + L-Glutamate [periplasm] -> ADP [cytosol] + L-Glutamate [cytosol] + H+ [cytosol] + Phosphate [cytosol]
   Genes: UZ73_RS13580 and UZ73_RS13585 and UZ73_RS13590 and UZ73_RS13595

73. Na+/glutamate symport (periplasm)
   L-Glutamate [periplasm] + Sodium [periplasm] -> L-Glutamate [cytosol] + Sodium [cytosol]
   Genes: gltS

74. Glycine betaine transport via proton symport (periplasm)
   Glycine betaine [periplasm] + H+ [periplasm] -> Glycine betaine [cytosol] + H+ [cytosol]
   Genes: proP

75. Sn-Glycerol 2-phosphate transport via ABC system (periplasm)
   ATP [cytosol] + H2O [cytosol] + Glycerol 2-phosphate [periplasm] -> ADP [cytosol] + Glycerol 2-phosphate [cytosol] + H+ [cytosol] + Phosphate [cytosol]
   Genes: UZ73_RS18655 and ugpE and ugpA and ugpB

76. Sn-Glycerol 3-phosphate transport via ABC system (periplasm), EC 3.6.3.20
   ATP [cytosol] + H2O [cytosol] + Glycerol 3-phosphate [periplasm] -> ADP [cytosol] + Glycerol 3-phosphate [cytosol] + H+ [cytosol] + Phosphate [cytosol]
   Genes: UZ73_RS18655 and ugpE and ugpA and ugpB

77. Glycolate transport via proton symport, reversible (periplasm)
   Glycolate [periplasm] + H+ [periplasm] <-> Glycolate [cytosol] + H+ [cytosol]
   Genes: lldP or UZ73_RS05395

78. Glycolate transport via sodium symport (periplasm)
   Glycolate [periplasm] + Sodium [periplasm] -> Glycolate [cytosol] + Sodium [cytosol]
   Genes: UZ73_RS06025

79. Glycerol transport via channel (periplasm)
   Glycerol [cytosol] <-> Glycerol [periplasm]
   Genes: none (spontaneous)

80. Glycine transport in via proton symport (periplasm)
   Glycine [periplasm] + H+ [periplasm] -> Glycine [cytosol] + H+ [cytosol]
   Genes: UZ73_RS15900

81. H2O transport via diffusion (periplasm)
   H2O [periplasm] <-> H2O [cytosol]
   Genes: aqpZ (can also be spontaneous)

82. 3-hydroxycinnamic acid transport via proton symport, reversible (periplasm)
   3-hydroxycinnamic acid [periplasm] + H+ [periplasm] <-> 3-hydroxycinnamic acid [cytosol] + H+ [cytosol]
   Genes: mhpT

83. Hexanoate transport via proton symport, reversible (periplasm)
   H+ [periplasm] + Hexanoate (n-C6:0) [periplasm] <-> H+ [cytosol] + Hexanoate (n-C6:0) [cytosol]
   Genes: UZ73_RS14525

84. L-histidine transport via ABC system (periplasm), EC 3.6.3.21
   ATP [cytosol] + H2O [cytosol] + L-Histidine [periplasm] -> ADP [cytosol] + H+ [cytosol] + L-Histidine [cytosol] + Phosphate [cytosol]
   Genes: (ehuA and UZ73_RS01620) or (UZ73_RS10275 and hisM and UZ73_RS05185 and UZ73_RS05180) or (UZ73_RS13580 and UZ73_RS13585 and UZ73_RS13590 and UZ73_RS13595)

85. L-histidine reversible transport via proton symport (periplasm)
   H+ [periplasm] + L-Histidine [periplasm] <-> H+ [cytosol] + L-Histidine [cytosol]
   Genes: UZ73_RS08290

86. 3-(3-hydroxyphenyl)propionate transport via proton symport, reversible (periplasm)
   3-(3-hydroxy-phenyl)propionate [periplasm] + H+ [periplasm] <-> 3-(3-hydroxy-phenyl)propionate [cytosol] + H+ [cytosol]
   Genes: mhpT

87. L-isoleucine transport via ABC system (periplasm)
   ATP [cytosol] + H2O [cytosol] + L-Isoleucine [periplasm] -> ADP [cytosol] + H+ [cytosol] + L-Isoleucine [cytosol] + Phosphate [cytosol]
   Genes: (UZ73_RS13580 and UZ73_RS13585 and UZ73_RS13590 and UZ73_RS13595) or (livH and UZ73_RS18650 and livG and WP_042488033.1 and UZ73_RS18700) or (livH and UZ73_RS18650 and livG and UZ73_RS18700 and UZ73_RS18690) or (UZ73_RS10540 and UZ73_RS16690 and UZ73_RS03465 and UZ73_RS03470 and UZ73_RS16685)

88. Isethionate transport via ABC system (periplasm)
   ATP [cytosol] + H2O [cytosol] + Isethionic acid [periplasm] -> ADP [cytosol] + H+ [cytosol] + Isethionic acid [cytosol] + Phosphate [cytosol]
   Genes: (UZ73_RS09125 and UZ73_RS11060 and UZ73_RS11065) or (UZ73_RS09120 and UZ73_RS11055 and WP_052695787.1) or (tauB and tauA and WP_045931847.1)

89. KDO(2)-lipid IV A transport via ABC system (periplasm)
   ATP [cytosol] + H2O [cytosol] + KDO(2)-lipid IV(A) [cytosol] -> ADP [cytosol] + H+ [cytosol] + Phosphate [cytosol] + KDO(2)-lipid IV(A) [periplasm]
   Genes: WP_042482103.1 or WP_045931210.1

90. L-cysteate transport via ABC system (periplasm)
   ATP [cytosol] + H2O [cytosol] + L-Cysteate [periplasm] -> ADP [cytosol] + H+ [cytosol] + Phosphate [cytosol] + L-Cysteate [cytosol]
   Genes: UZ73_RS09125 and UZ73_RS11060 and UZ73_RS11065

91. L-leucine transport via ABC system (periplasm)
   ATP [cytosol] + H2O [cytosol] + L-Leucine [periplasm] -> ADP [cytosol] + H+ [cytosol] + L-Leucine [cytosol] + Phosphate [cytosol]
   Genes: (livH and livG and UZ73_RS18700 and UZ73_RS18690) or (UZ73_RS13580 and UZ73_RS13585 and UZ73_RS13590 and UZ73_RS13595) or (livH and UZ73_RS18650 and livG and WP_042488033.1 and UZ73_RS18700) or (livH and UZ73_RS18650 and livG and UZ73_RS18700 and UZ73_RS18690) or (UZ73_RS10540 and UZ73_RS16690 and UZ73_RS03465 and UZ73_RS03470 and UZ73_RS16685)

92. L-lactate reversible transport via proton symport (periplasm)
   H+ [periplasm] + L-Lactate [periplasm] <-> H+ [cytosol] + L-Lactate [cytosol]
   Genes: lldP or UZ73_RS05395

93. D-Malate transport via proton symport (2 H) (periplasm)
   2 H+ [periplasm] + D-Malate [periplasm] -> 2 H+ [cytosol] + D-Malate [cytosol]
   Genes: UZ73_RS14415

94. Malate transport via proton symport (2 H) (periplasm)
   2 H+ [periplasm] + L-Malate [periplasm] -> 2 H+ [cytosol] + L-Malate [cytosol]
   Genes: UZ73_RS14415

95. Methanol reversible transport via diffusion (periplasm)
   Methanol [periplasm] <-> Methanol [cytosol]
   Genes: none (spontaneous)

96. L-methionine transport via ABC system (periplasm)
   ATP [cytosol] + H2O [cytosol] + L-Methionine [periplasm] -> ADP [cytosol] + H+ [cytosol] + L-Methionine [cytosol] + Phosphate [cytosol]
   Genes: (UZ73_RS10175 and UZ73_RS06605) or (UZ73_RS06595 and UZ73_RS10175 and UZ73_RS10180) or (UZ73_RS13580 and UZ73_RS13585 and UZ73_RS13590 and UZ73_RS13595)

Subsystem: Transport, Inner Membrane